One subsystem of 699034.5 (emmamglass/PATHGENN), a genome-scale metabolic model of Clostridioides difficile BI1: 12 reactions and 36 genes.
The model file names no subsystems; reactions are grouped by the subsystem or pathway that their identifiers have in BiGG, VMH, KEGG or MetaCyc, so a group may be only a fragment of its pathway.
Identifiers like pub:SAR11_0462 are KEGG genes, often of other species, which seem to stand in for this genome's matching genes.

1. N-Succinyl-LL-2,6-diaminoheptanedioate amidohydrolase, EC 3.5.1.18
   N-Succinyl-L-2,6-diaminopimelate + H2O <-> Succinate + LL-2,6-Diaminopimelate  (cytosol)
   Genes: pub:SAR11_0462 or puf:UFO1_1051 or tli:Tlie_0019 or rul:UC8_11290 or cdc:CD196_0307 or bsj:UP17_02535 or cdc:CD196_1852 or lacy:A4V08_35160 or cdc:CD196_0152 or jeh:EJN90_09380

2. N6-Acetyl-LL-2,6-diaminoheptanedioate amidohydrolase, EC 3.5.1.47
   N-acetyl-LL-2,6-diaminopimelate + H2O <-> LL-2,6-Diaminopimelate + Acetate  (cytosol)
   Genes: cdf:CD630_32210 or mpz:Marpi_0578

3. DAPE, EC 5.1.1.7
   LL-2,6-Diaminopimelate <-> meso-2,6-Diaminopimelate  (cytosol)
   Genes: cdc:CD196_2430

4. DAP-decarboxylase, EC 4.1.1.20
   meso-2,6-Diaminopimelate + H+ -> L-Lysine + CO2  (cytosol)
   Genes: cdc:CD196_1917 or caer:CSV91_01285 or cdc:CD196_1728

5. Udp-N-Acetylmuramoyl-L-Alanyl-D-Glutamate:(L)-Meso-2,6-Diaminoheptanedioate Gamma-Ligase (Adp-Forming), EC 6.3.2.13
   ATP + meso-2,6-Diaminopimelate + UDP-N-acetylmuramoyl-L-alanyl-D-glutamate -> UDP-N-acetylmuramoyl-L-alanyl-D-gamma-glutamyl-meso-2-6-diaminopimelate + ADP + Phosphate + H+  (cytosol)
   Genes: cdc:CD196_2505 or smur:BWP33_05770

6. UDP-N-acetylmuramoyl-L-alanyl-D-glutamyl-meso-2,6-diaminopimeloyl-D-alanyl-D-alanine synthetase, EC 6.3.2.10, 6.3.2.15
   Ala-Ala + UDP-N-acetylmuramoyl-L-alanyl-D-gamma-glutamyl-meso-2-6-diaminopimelate + ATP <-> UDP-N-acetylmuramoyl-L-alanyl-D-glutamyl-6-carboxy-L-lysyl-D-alanyl- D-alanine + ADP + Phosphate + H+  (cytosol)
   Genes: dsf:UWK_01734 or cdc:CD196_2496 or thu:AC731_011185 or halk:CUU95_12670

7. 2-Aminoadipic Aminotransferase, EC 2.6.1.39
   2-Oxoglutarate + L-2-Aminoadipate <-> L-Glutamate + 2-Oxoadipate  (cytosol)
   Genes: roc:HF520_02675 or dgi:Desgi_0526 or cdc:CD196_3478 or cdrk:B9W14_12950 or dai:Desaci_2415 or cck:Ccar_08480 or aoe:Clos_1183 or mas:Mahau_2250 or cdc:CD196_2268

8. N-Succinyl-L-2,6-Diaminoheptanedioate:2-Oxoglutarate Amino-Transferase, EC 2.6.1.17
   2-Oxoglutarate + N-Succinyl-L-2,6-diaminopimelate <-> N-Succinyl-L-2-amino-6-oxopimelate + L-Glutamate  (cytosol)
   Genes: cdc:CD196_1901

9. Succinyl-Coa:2,3,4,5-Tetrahydropyridine-2,6-Dicarboxylate N-Succinyltransferase, EC 2.3.1.117
   H2O + Succinyl-CoA + tetrahydrodipicolinate <-> N-Succinyl-L-2-amino-6-oxopimelate + CoA  (cytosol)
   Genes: cdc:CD196_3041

10. (S)-2,3,4,5-tetrahydropyridine-2,6-dicarboxylate:NAD(P)+ oxidoreductase, EC 1.3.1.26
   tetrahydrodipicolinate + NAD <-> Dihydrodipicolinate + NADH + H+  (cytosol)
   Genes: cdc:CD196_3040 or cdf:CD630_32290

11. (S)-2,3,4,5-tetrahydropyridine-2,6-dicarboxylate:NAD(P)+ oxidoreductase, EC 1.3.1.26
   NADP + tetrahydrodipicolinate <-> NADPH + H+ + Dihydrodipicolinate  (cytosol)
   Genes: cdc:CD196_3040 or cdf:CD630_32290

12. Homocitrate Synthase, EC 2.3.3.14, 4.1.3.21
   H2O + Acetyl-CoA + 2-Oxoglutarate -> Homocitrate + CoA + H+  (cytosol)
   Genes: cdc:CD196_0781

Genes: pub:SAR11_0462, puf:UFO1_1051, tli:Tlie_0019, rul:UC8_11290, cdc:CD196_0307, bsj:UP17_02535, cdc:CD196_1852, lacy:A4V08_35160, cdc:CD196_0152, jeh:EJN90_09380, roc:HF520_02675, dgi:Desgi_0526, cdc:CD196_3478, cdrk:B9W14_12950, dai:Desaci_2415, cck:Ccar_08480, aoe:Clos_1183, mas:Mahau_2250, cdc:CD196_2268, dsf:UWK_01734, cdc:CD196_2496, thu:AC731_011185, halk:CUU95_12670, cdc:CD196_1917, caer:CSV91_01285, cdc:CD196_1728, cdc:CD196_3040, cdf:CD630_32290, cdc:CD196_2505, smur:BWP33_05770, cdf:CD630_32210, mpz:Marpi_0578, cdc:CD196_1901, cdc:CD196_0781, cdc:CD196_3041, cdc:CD196_2430

Subsystem: Lysine biosynthesis